# Metabolic pathways - Streptomyces viridosporus (part 5 of 9)
KEGG pathway svd01100
Organism: Streptomyces viridosporus (Prokaryotes > Bacteria > Actinomycetota > Streptomyces)
Derived from the reference map by orthology, which does not show that the pathway is active here.

[Molybdenum cofactor biosynthesis, GTP => molybdenum cofactor (module M00880, partly present)]
Step 1: GTP <=> (8S)-3',8-Cyclo-7,8-dihydroguanosine 5'-triphosphate. GTP + S-Adenosyl-L-methionine + Reduced acceptor <=> (8S)-3',8-Cyclo-7,8-dihydroguanosine 5'-triphosphate + 5'-Deoxyadenosine + L-Methionine + Acceptor (R09394, EC 4.1.99.22). Catalysed by GTP 3',8-cyclase: moaA (CP969_10100).
Step 2: (8S)-3',8-Cyclo-7,8-dihydroguanosine 5'-triphosphate <=> Precursor Z. (8S)-3',8-Cyclo-7,8-dihydroguanosine 5'-triphosphate + H2O <=> Precursor Z + Diphosphate (R11372, EC 4.6.1.17). Catalysed by cyclic pyranopterin monophosphate synthase: moaC (CP969_17080).
Step 3: Precursor Z <=> Molybdopterin. Precursor Z + 2 Thiocarboxy-[sulfur-carrier protein] <=> Molybdopterin + 2 Sulfur-carrier protein (R09395, EC 2.8.1.12). Catalysed by molybdopterin synthase catalytic subunit: CP969_25420.
Step 4: Molybdopterin <=> Adenylated molybdopterin. Reaction R09726. No gene is listed for this step.
Step 5: Adenylated molybdopterin <=> Molybdoenzyme molybdenum cofactor. Adenylated molybdopterin + Molybdate <=> Molybdoenzyme molybdenum cofactor + AMP + H2O (R09735, EC 2.10.1.1). Catalysed by molybdopterin molybdotransferase: CP969_17085, CP969_20185.

[Adenine ribonucleotide degradation, AMP => Urate (module M00958, partly present)]
Step 1: AMP <=> IMP. Reaction R00181. No gene is listed for this step.
Step 2: IMP <=> Inosine. IMP + H2O <=> Inosine + Orthophosphate (R01126, EC 3.1.3.5). Catalysed by 5'-nucleotidase: CP969_18735; 5'-nucleotidase: CP969_15290.
Step 3: From the substrate of step 1: AMP <=> Adenosine. AMP + H2O <=> Adenosine + Orthophosphate (R00183, EC 3.1.3.5). Catalysed by 5'-nucleotidase: CP969_18735; 5'-nucleotidase: CP969_15290.
Step 4: Adenosine <=> Inosine. Adenosine + H2O <=> Inosine + Ammonia (R01560, EC 3.5.4.4). Catalysed by adenosine deaminase: CP969_05725, CP969_22955, CP969_24145; purine-nucleoside/S-methyl-5'-thioadenosine phosphorylase / adenosine deaminase: pgeF (CP969_11500).
Step 5: Inosine <=> Hypoxanthine. Inosine + Orthophosphate <=> Hypoxanthine + alpha-D-Ribose 1-phosphate (R01863, EC 2.4.2.1). Catalysed by purine-nucleoside phosphorylase: CP969_24220; purine-nucleoside/S-methyl-5'-thioadenosine phosphorylase / adenosine deaminase: pgeF.
Step 6: Hypoxanthine <=> Xanthine. Reaction R01768 or R01769. No gene is listed for this step.
Step 7: Xanthine <=> Urate. Reaction R02103 or R02107. No gene is listed for this step.

[Phenylalanine biosynthesis, chorismate => phenylpyruvate => phenylalanine (module M00024, partly present)]
Step 1: Chorismate <=> Prephenate (R01715, EC 5.4.99.5). Catalysed by chorismate mutase: CP969_11190; chorismate mutase: CP969_01700, CP969_23600; chorismate mutase: aroH (CP969_09765).
Step 2: Prephenate <=> Phenylpyruvate. Prephenate <=> Phenylpyruvate + H2O + CO2 (R01373, EC 4.2.1.51). Catalysed by prephenate dehydratase: pheA (CP969_19545).
Step 3: Phenylpyruvate <=> L-Phenylalanine. L-Phenylalanine + 2-Oxoglutarate <=> Phenylpyruvate + L-Glutamate (R00694, EC 2.6.1.1, 2.6.1.9). Catalysed by aspartate aminotransferase: CP969_03835, CP969_22960; histidinol-phosphate aminotransferase: CP969_03750, CP969_10340, CP969_11350, hisC.

[C1-unit interconversion, prokaryotes (module M00140, partly present)]
Step 1: Tetrahydrofolate <=> 5,10-Methylenetetrahydrofolate. 5,10-Methylenetetrahydrofolate + Glycine + H2O <=> Tetrahydrofolate + L-Serine (R00945, EC 2.1.2.1). Catalysed by glycine hydroxymethyltransferase: CP969_23855, CP969_25975, CP969_26445.
Step 2: 5,10-Methylenetetrahydrofolate <=> 5,10-Methenyltetrahydrofolate. 5,10-Methylenetetrahydrofolate + NADP+ <=> 5,10-Methenyltetrahydrofolate + NADPH (R01220, EC 1.5.1.5). Catalysed by methylenetetrahydrofolate dehydrogenase (NADP+) / methenyltetrahydrofolate cyclohydrolase: CP969_23770.
Step 3: 5,10-Methenyltetrahydrofolate <=> 10-Formyltetrahydrofolate. 5,10-Methenyltetrahydrofolate + H2O <=> 10-Formyltetrahydrofolate + H+ (R01655, EC 3.5.4.9). Catalysed by methylenetetrahydrofolate dehydrogenase (NADP+) / methenyltetrahydrofolate cyclohydrolase: CP969_23770.
Step 4: 10-Formyltetrahydrofolate <=> Tetrahydrofolate. Reaction R00943. No gene is listed for this step.

[Histidine degradation, histidine => N-formiminoglutamate => glutamate (module M00045, partly present)]
Step 1: L-Histidine <=> Urocanate. L-Histidine <=> Urocanate + Ammonia (R01168, EC 4.3.1.3). Catalysed by histidine ammonia-lyase: hutH (CP969_24290).
Step 2: Urocanate <=> 4-Imidazolone-5-propanoate. 4-Imidazolone-5-propanoate <=> Urocanate + H2O (R02914, EC 4.2.1.49). Catalysed by urocanate hydratase: CP969_16510.
Step 3: 4-Imidazolone-5-propanoate <=> N-Formimino-L-glutamate. 4-Imidazolone-5-propanoate + H2O <=> N-Formimino-L-glutamate (R02288, EC 3.5.2.7). Catalysed by imidazolonepropionase: CP969_16495.
Step 4: N-Formimino-L-glutamate <=> N-Formyl-L-glutamate. Reaction R02286. No gene is listed for this step.
Step 5: N-Formyl-L-glutamate <=> L-Glutamate. Reaction R00525. No gene is listed for this step.

[Propanoyl-CoA metabolism, propanoyl-CoA => succinyl-CoA (module M00741, partly present)]
Step 1: Propanoyl-CoA <=> (S)-Methylmalonyl-CoA. ATP + Propanoyl-CoA + HCO3- <=> ADP + Orthophosphate + (S)-Methylmalonyl-CoA (R01859, EC 6.4.1.3). Catalysed by acetyl-CoA/propionyl-CoA/long-chain acyl-CoA carboxylase, biotin carboxylase, biotin carboxyl carrier protein: CP969_24240; propionyl-CoA/long-chain acyl-CoA carboxylase carboxyl transferase subunit: CP969_24260; acyl-CoA carboxylase epsilon subunit: CP969_24255.
Step 2: (S)-Methylmalonyl-CoA <=> (R)-Methylmalonyl-CoA. (R)-Methylmalonyl-CoA <=> (S)-Methylmalonyl-CoA (R02765, EC 5.1.99.1). Catalysed by methylmalonyl-CoA/ethylmalonyl-CoA epimerase: mce (CP969_26145).
Step 3: (R)-Methylmalonyl-CoA <=> Succinyl-CoA (R00833, EC 5.4.99.2). Catalysed by methylmalonyl-CoA mutase, N-terminal domain: CP969_24010.

[Isoleucine biosynthesis, pyruvate => 2-oxobutanoate (module M00535, partly present)]
Step 1: Pyruvate <=> (R)-2-Methylmalate. Reaction R07399. No gene is listed for this step.
Step 2: (R)-2-Methylmalate <=> 2-Methylmaleate. (R)-2-Methylmalate <=> 2-Methylmaleate + H2O (R03896, EC 4.2.1.35). Catalysed by 3-isopropylmalate/(R)-2-methylmalate dehydratase large subunit: leuC; 3-isopropylmalate/(R)-2-methylmalate dehydratase small subunit: leuD.
Step 3: 2-Methylmaleate <=> D-erythro-3-Methylmalate. 2-Methylmaleate + H2O <=> D-erythro-3-Methylmalate (R03898, EC 4.2.1.35). Catalysed by 3-isopropylmalate/(R)-2-methylmalate dehydratase large subunit: leuC; 3-isopropylmalate/(R)-2-methylmalate dehydratase small subunit: leuD.
Step 4: D-erythro-3-Methylmalate <=> 2-Oxobutanoate. 2-Oxobutanoate + CO2 + NADH + H+ <=> D-erythro-3-Methylmalate + NAD+ (R00994, EC 1.1.1.85). Catalysed by 3-isopropylmalate dehydrogenase: CP969_26700.

[Catechol ortho-cleavage, catechol => 3-oxoadipate (module M00568, partly present)]
Step 1: Catechol <=> cis,cis-Muconate. Catechol + Oxygen <=> cis,cis-Muconate (R00817, EC 1.13.11.1). Catalysed by catechol 1,2-dioxygenase: catA (CP969_02150).
Step 2: cis,cis-Muconate <=> (S)-5-Oxo-2,5-dihydrofuran-2-acetate. Reaction R06989. No gene is listed for this step.
Step 3: (S)-5-Oxo-2,5-dihydrofuran-2-acetate <=> 2-Oxo-2,3-dihydrofuran-5-acetate (R06990, EC 5.3.3.4). Catalysed by muconolactone D-isomerase: CP969_02155.
Step 4: 2-Oxo-2,3-dihydrofuran-5-acetate <=> 3-Oxoadipate. 2-Oxo-2,3-dihydrofuran-5-acetate + H2O <=> 3-Oxoadipate (R02991, EC 3.1.1.24). Catalysed by 3-oxoadipate enol-lactonase / 4-carboxymuconolactone decarboxylase: CP969_02175, CP969_30605, pcaD (CP969_32020).

[Thiamine salvage pathway, HMP/HET => TMP (module M00899, partly present)]
Step 1: 5-(2-Hydroxyethyl)-4-methylthiazole <=> 4-Methyl-5-(2-phosphooxyethyl)thiazole. Reaction R04448. No gene is listed for this step.
Step 2: New starting compound: 4-Amino-5-hydroxymethyl-2-methylpyrimidine <=> 4-Amino-2-methyl-5-(phosphooxymethyl)pyrimidine. ATP + 4-Amino-5-hydroxymethyl-2-methylpyrimidine <=> ADP + 4-Amino-2-methyl-5-(phosphooxymethyl)pyrimidine (R03471, EC 2.7.1.49). Catalysed by hydroxymethylpyrimidine/phosphomethylpyrimidine kinase: thiD.
Step 3: 4-Amino-2-methyl-5-(phosphooxymethyl)pyrimidine <=> 4-Amino-5-hydroxymethyl-2-methylpyrimidine diphosphate. Reaction R04509 (thiD), as in step 7 of module M00895.
Step 4: 4-Amino-5-hydroxymethyl-2-methylpyrimidine diphosphate + 4-Methyl-5-(2-phosphooxyethyl)thiazole <=> Thiamin monophosphate. 4-Amino-5-hydroxymethyl-2-methylpyrimidine diphosphate + 4-Methyl-5-(2-phosphooxyethyl)thiazole <=> Diphosphate + Thiamin monophosphate (R03223, EC 2.5.1.3). Catalysed by thiamine-phosphate pyrophosphorylase: CP969_11625.

[Polyamine biosynthesis, arginine => agmatine => putrescine => spermidine (module M00133, partly present)]
Step 1: L-Arginine <=> Agmatine. L-Arginine <=> Agmatine + CO2 (R00566, EC 4.1.1.19). Catalysed by arginine decarboxylase: CP969_05495.
Step 2: Agmatine <=> Putrescine. Reaction R01157. No gene is listed for this step.
Step 3: New starting compound: S-Adenosyl-L-methionine <=> S-Adenosylmethioninamine. Reaction R00178. No gene is listed for this step.
Step 4: S-Adenosylmethioninamine + Putrescine <=> Spermidine. S-Adenosylmethioninamine + Putrescine <=> 5'-Methylthioadenosine + Spermidine (R01920, EC 2.5.1.16). Catalysed by spermidine synthase: CP969_20955.

[Catecholamine biosynthesis, tyrosine => dopamine => noradrenaline => adrenaline (module M00042, partly present)]
Step 1: L-Tyrosine <=> 3,4-Dihydroxy-L-phenylalanine. L-Tyrosine + Oxygen <=> 3,4-Dihydroxy-L-phenylalanine + H2O (R00731, EC 1.14.18.1). Catalysed by tyrosinase: CP969_14720.
Step 2: 3,4-Dihydroxy-L-phenylalanine <=> Dopamine. 3,4-Dihydroxy-L-phenylalanine <=> Dopamine + CO2 (R02080, EC 4.1.1.28). Catalysed by aromatic-L-amino-acid/L-tryptophan decarboxylase: CP969_01550.
Step 3: Dopamine <=> L-Noradrenaline. Reaction R02535. No gene is listed for this step.
Step 4: L-Noradrenaline <=> L-Adrenaline. Reaction R02533. No gene is listed for this step.

[Assimilatory nitrate reduction, nitrate => ammonia (module M00531, partly present)]
Step 1: Nitrate <=> Nitrite. Nitrite + Acceptor + H2O <=> Nitrate + Reduced acceptor (R00798, EC 1.7.99.-). Catalysed by assimilatory nitrate reductase electron transfer subunit: CP969_13570; assimilatory nitrate reductase catalytic subunit: CP969_13540.
Step 2: Nitrite <=> Ammonia. Ammonia + 3 NAD+ + 2 H2O <=> Nitrite + 3 NADH + 3 H+ (R00787, EC 1.7.1.15). Catalysed by nitrite reductase (NADH) large subunit: CP969_13575; nitrite reductase (NADH) small subunit: CP969_13580.

[Glycogen degradation, glycogen => glucose-6P (module M00855, partly present)]
Step 1: Starch <=> D-Glucose 1-phosphate. Starch + Orthophosphate <=> Amylose + D-Glucose 1-phosphate (R02111, EC 2.4.1.1). Catalysed by glycogen phosphorylase: CP969_26325; 4-alpha-glucanotransferase: malQ (CP969_14440).
Step 2: D-Glucose 1-phosphate <=> D-Glucose 6-phosphate (R08639, EC 5.4.2.2). Catalysed by phosphoglucomutase: CP969_04955.

[Guanine ribonucleotide degradation, GMP => Urate (module M00959, partly present)]
Step 1: GMP <=> Guanosine. GMP + H2O <=> Guanosine + Orthophosphate (R01227, EC 3.1.3.5). Catalysed by 5'-nucleotidase: CP969_18735; 5'-nucleotidase: CP969_15290.
Step 2: Guanosine <=> Guanine. Guanosine + Orthophosphate <=> Guanine + alpha-D-Ribose 1-phosphate (R02147, EC 2.4.2.1). Catalysed by purine-nucleoside phosphorylase: CP969_24220; purine-nucleoside/S-methyl-5'-thioadenosine phosphorylase / adenosine deaminase: pgeF.
Step 3: Guanine <=> Xanthine. Reaction R01676. No gene is listed for this step.
Step 4: Xanthine <=> Urate. Reaction R02103 or R02107. No gene is listed for this step.

[GDP-DDmanHep biosynthesis, sedoheptulose-7P => GDP-DDmanHep (module M01028, partly present)]
Step 1: Sedoheptulose 7-phosphate <=> D-glycero-alpha-D-manno-Heptose 7-phosphate (R09769, EC 5.3.1.28). Catalysed by D-sedoheptulose 7-phosphate isomerase: CP969_05255.
Step 2: D-glycero-alpha-D-manno-Heptose 7-phosphate <=> D-glycero-alpha-D-manno-Heptose 1,7-bisphosphate. Reaction R09770. No gene is listed for this step.
Step 3: D-glycero-alpha-D-manno-Heptose 1,7-bisphosphate <=> D-glycero-alpha-D-manno-Heptose 1-phosphate. D-glycero-alpha-D-manno-Heptose 1,7-bisphosphate + H2O <=> D-glycero-alpha-D-manno-Heptose 1-phosphate + Orthophosphate (R09771, EC 3.1.3.83). Catalysed by D-glycero-D-manno-heptose 1,7-bisphosphate phosphatase: CP969_29890.
Step 4: D-glycero-alpha-D-manno-Heptose 1-phosphate <=> GDP-D-glycero-alpha-D-manno-heptose. Reaction R09772. No gene is listed for this step.

[Zeaxanthin biosynthesis, lycopene => beta-carotene => zeaxanthin (module M01045, partly present)]
Step 1: Lycopene <=> gamma-Carotene (R05341, EC 5.5.1.19). Catalysed by lycopene beta-cyclase: CP969_05040.
Step 2: gamma-Carotene <=> beta-Carotene (R03824, EC 5.5.1.19). Catalysed by lycopene beta-cyclase: CP969_05040.
Step 3: beta-Carotene => beta-Cryptoxanthin. Reaction R07558. No gene is listed for this step.
Step 4: beta-Cryptoxanthin => Zeaxanthin. Reaction R07559. No gene is listed for this step.

[Further reactions]
- Acetoacetyl-[acp] <=> (3R)-3-Hydroxybutanoyl-[acyl-carrier protein]. (3R)-3-Hydroxybutanoyl-[acyl-carrier protein] + NADP+ <=> Acetoacetyl-[acp] + NADPH + H+ (R04533, EC 1.1.1.100). Catalysed by 3-oxoacyl-[acyl-carrier protein] reductase: CP969_01190, CP969_02530, CP969_04210, CP969_07465, CP969_07720, fabG, CP969_10155, CP969_20500, CP969_22490, CP969_30495.
- (3R)-3-Hydroxybutanoyl-[acyl-carrier protein] <=> But-2-enoyl-[acyl-carrier protein]. (3R)-3-Hydroxybutanoyl-[acyl-carrier protein] <=> But-2-enoyl-[acyl-carrier protein] + H2O (R04428, EC 4.2.1.59). Catalysed by 3-hydroxyacyl-[acyl-carrier-protein] dehydratase: CP969_30060, CP969_30065.
- Butyryl-[acp] + Malonyl-[acyl-carrier protein] <=> 3-Oxohexanoyl-[acp]. Butyryl-[acp] + Malonyl-[acyl-carrier protein] <=> 3-Oxohexanoyl-[acp] + CO2 + Acyl-carrier protein (R04952, EC 2.3.1.179). Catalysed by 3-oxoacyl-[acyl-carrier-protein] synthase II: fabF, CP969_29050, CP969_30105, CP969_30115.
- 3-Oxohexanoyl-[acp] <=> (3R)-3-Hydroxyhexanoyl-[acyl-carrier protein]. (3R)-3-Hydroxyhexanoyl-[acyl-carrier protein] + NADP+ <=> 3-Oxohexanoyl-[acp] + NADPH + H+ (R04953, EC 1.1.1.100). Catalysed by 3-oxoacyl-[acyl-carrier protein] reductase: CP969_01190, CP969_02530, CP969_04210, CP969_07465, CP969_07720, fabG, CP969_10155, CP969_20500, CP969_22490, CP969_30495.
- (3R)-3-Hydroxyhexanoyl-[acyl-carrier protein] <=> trans-Hex-2-enoyl-[acp]. (3R)-3-Hydroxyhexanoyl-[acyl-carrier protein] <=> trans-Hex-2-enoyl-[acp] + H2O (R04954, EC 4.2.1.59). Catalysed by 3-hydroxyacyl-[acyl-carrier-protein] dehydratase: CP969_30060, CP969_30065.
- Hexanoyl-[acp] + Malonyl-[acyl-carrier protein] <=> 3-Oxooctanoyl-[acp]. Hexanoyl-[acp] + Malonyl-[acyl-carrier protein] <=> 3-Oxooctanoyl-[acp] + CO2 + Acyl-carrier protein (R04957, EC 2.3.1.179). Catalysed by 3-oxoacyl-[acyl-carrier-protein] synthase II: fabF, CP969_29050, CP969_30105, CP969_30115.
- 3-Oxooctanoyl-[acp] <=> (3R)-3-Hydroxyoctanoyl-[acyl-carrier protein]. (3R)-3-Hydroxyoctanoyl-[acyl-carrier protein] + NADP+ <=> 3-Oxooctanoyl-[acp] + NADPH + H+ (R04536, EC 1.1.1.100). Catalysed by 3-oxoacyl-[acyl-carrier protein] reductase: CP969_01190, CP969_02530, CP969_04210, CP969_07465, CP969_07720, fabG, CP969_10155, CP969_20500, CP969_22490, CP969_30495.
- (3R)-3-Hydroxyoctanoyl-[acyl-carrier protein] <=> trans-Oct-2-enoyl-[acp]. (3R)-3-Hydroxyoctanoyl-[acyl-carrier protein] <=> trans-Oct-2-enoyl-[acp] + H2O (R04537, EC 4.2.1.59). Catalysed by 3-hydroxyacyl-[acyl-carrier-protein] dehydratase: CP969_30060, CP969_30065.
- Octanoyl-[acp] + Malonyl-[acyl-carrier protein] <=> 3-Oxodecanoyl-[acp]. Octanoyl-[acp] + Malonyl-[acyl-carrier protein] <=> 3-Oxodecanoyl-[acp] + CO2 + Acyl-carrier protein (R04960, EC 2.3.1.179). Catalysed by 3-oxoacyl-[acyl-carrier-protein] synthase II: fabF, CP969_29050, CP969_30105, CP969_30115.
- 3-Oxodecanoyl-[acp] <=> (3R)-3-Hydroxydecanoyl-[acyl-carrier protein]. (3R)-3-Hydroxydecanoyl-[acyl-carrier protein] + NADP+ <=> 3-Oxodecanoyl-[acp] + NADPH (R04534, EC 1.1.1.100). Catalysed by 3-oxoacyl-[acyl-carrier protein] reductase: CP969_01190, CP969_02530, CP969_04210, CP969_07465, CP969_07720, fabG, CP969_10155, CP969_20500, CP969_22490, CP969_30495.
- (3R)-3-Hydroxydecanoyl-[acyl-carrier protein] <=> trans-Dec-2-enoyl-[acp]. (3R)-3-Hydroxydecanoyl-[acyl-carrier protein] <=> trans-Dec-2-enoyl-[acp] + H2O (R04535, EC 4.2.1.59). Catalysed by 3-hydroxyacyl-[acyl-carrier-protein] dehydratase: CP969_30060, CP969_30065.
- Decanoyl-[acp] + Malonyl-[acyl-carrier protein] <=> 3-Oxododecanoyl-[acp]. Decanoyl-[acp] + Malonyl-[acyl-carrier protein] <=> 3-Oxododecanoyl-[acp] + CO2 + Acyl-carrier protein (R04963, EC 2.3.1.179). Catalysed by 3-oxoacyl-[acyl-carrier-protein] synthase II: fabF, CP969_29050, CP969_30105, CP969_30115.
- 3-Oxododecanoyl-[acp] <=> (3R)-3-Hydroxydodecanoyl-[acyl-carrier protein]. (3R)-3-Hydroxydodecanoyl-[acyl-carrier protein] + NADP+ <=> 3-Oxododecanoyl-[acp] + NADPH + H+ (R04964, EC 1.1.1.100). Catalysed by 3-oxoacyl-[acyl-carrier protein] reductase: CP969_01190, CP969_02530, CP969_04210, CP969_07465, CP969_07720, fabG, CP969_10155, CP969_20500, CP969_22490, CP969_30495.
- (3R)-3-Hydroxydodecanoyl-[acyl-carrier protein] <=> trans-Dodec-2-enoyl-[acp]. (3R)-3-Hydroxydodecanoyl-[acyl-carrier protein] <=> trans-Dodec-2-enoyl-[acp] + H2O (R04965, EC 4.2.1.59). Catalysed by 3-hydroxyacyl-[acyl-carrier-protein] dehydratase: CP969_30060, CP969_30065.
- Dodecanoyl-[acyl-carrier protein] + Malonyl-[acyl-carrier protein] <=> 3-Oxotetradecanoyl-[acp]. Dodecanoyl-[acyl-carrier protein] + Malonyl-[acyl-carrier protein] <=> 3-Oxotetradecanoyl-[acp] + CO2 + Acyl-carrier protein (R04726, EC 2.3.1.179). Catalysed by 3-oxoacyl-[acyl-carrier-protein] synthase II: fabF, CP969_29050, CP969_30105, CP969_30115.
- 3-Oxotetradecanoyl-[acp] <=> (3R)-3-Hydroxytetradecanoyl-[acyl-carrier protein]. (3R)-3-Hydroxytetradecanoyl-[acyl-carrier protein] + NADP+ <=> 3-Oxotetradecanoyl-[acp] + NADPH + H+ (R04566, EC 1.1.1.100). Catalysed by 3-oxoacyl-[acyl-carrier protein] reductase: CP969_01190, CP969_02530, CP969_04210, CP969_07465, CP969_07720, fabG, CP969_10155, CP969_20500, CP969_22490, CP969_30495.
- (3R)-3-Hydroxytetradecanoyl-[acyl-carrier protein] <=> trans-Tetradec-2-enoyl-[acp]. (3R)-3-Hydroxytetradecanoyl-[acyl-carrier protein] <=> trans-Tetradec-2-enoyl-[acp] + H2O (R04568, EC 4.2.1.59). Catalysed by 3-hydroxyacyl-[acyl-carrier-protein] dehydratase: CP969_30060, CP969_30065.
- Tetradecanoyl-[acp] + Malonyl-[acyl-carrier protein] <=> 3-Oxohexadecanoyl-[acp]. Tetradecanoyl-[acp] + Malonyl-[acyl-carrier protein] <=> 3-Oxohexadecanoyl-[acp] + CO2 + Acyl-carrier protein (R04968, EC 2.3.1.179). Catalysed by 3-oxoacyl-[acyl-carrier-protein] synthase II: fabF, CP969_29050, CP969_30105, CP969_30115.
- 3-Oxohexadecanoyl-[acp] <=> (3R)-3-Hydroxypalmitoyl-[acyl-carrier protein]. (3R)-3-Hydroxypalmitoyl-[acyl-carrier protein] + NADP+ <=> 3-Oxohexadecanoyl-[acp] + NADPH + H+ (R04543, EC 1.1.1.100). Catalysed by 3-oxoacyl-[acyl-carrier protein] reductase: CP969_01190, CP969_02530, CP969_04210, CP969_07465, CP969_07720, fabG, CP969_10155, CP969_20500, CP969_22490, CP969_30495.
- (3R)-3-Hydroxypalmitoyl-[acyl-carrier protein] <=> trans-Hexadec-2-enoyl-[acp]. (3R)-3-Hydroxypalmitoyl-[acyl-carrier protein] <=> trans-Hexadec-2-enoyl-[acp] + H2O (R04544, EC 4.2.1.59). Catalysed by 3-hydroxyacyl-[acyl-carrier-protein] dehydratase: CP969_30060, CP969_30065.
- 3-Oxopropanoate <=> 3-Hydroxypropanoate. 3-Hydroxypropanoate + NADP+ <=> 3-Oxopropanoate + NADPH + H+ (R09289, EC 1.1.1.-). Catalysed by 3-hydroxypropanoate dehydrogenase: CP969_24800.
- 3-Hydroxypropionyl-CoA <=> Propenoyl-CoA. 3-Hydroxypropionyl-CoA <=> Propenoyl-CoA + H2O (R03045, EC 4.2.1.17). Catalysed by enoyl-CoA hydratase: CP969_26400; 3-hydroxyacyl-CoA dehydrogenase / enoyl-CoA hydratase / 3-hydroxybutyryl-CoA epimerase: CP969_32175.
- Long-chain trans-2-enoyl-[acyl-carrier protein] => Long-chain acyl-[acyl-carrier protein]. Long-chain acyl-[acyl-carrier protein] + NAD+ <=> Long-chain trans-2-enoyl-[acyl-carrier protein] + NADH + H+ (R13261, EC 1.3.1.118). Catalysed by meromycolic acid enoyl-[acyl-carrier protein] reductase: fabI (CP969_10045).
- Very-long-chain trans-2-enoyl-[acyl-carrier protein] => Very-long-chain acyl-[acyl-carrier protein]. Very-long-chain acyl-[acyl-carrier protein] + NAD+ <=> Very-long-chain trans-2-enoyl-[acyl-carrier protein] + NADH + H+ (R13265, EC 1.3.1.118). Catalysed by meromycolic acid enoyl-[acyl-carrier protein] reductase: fabI.
- Ultra-long-chain mono-unsaturated trans-2-enoyl-[acyl-carrier protein] <=> Ultra-long-chain mono-unsaturated acyl-[acyl-carrier protein]. Ultra-long-chain mono-unsaturated acyl-[acyl-carrier protein] + NAD+ <=> Ultra-long-chain mono-unsaturated trans-2-enoyl-[acyl-carrier protein] + NADH + H+ (R13269, EC 1.3.1.118). Catalysed by meromycolic acid enoyl-[acyl-carrier protein] reductase: fabI.
- Ultra-long-chain di-unsaturated trans-2-enoyl-[acyl-carrier protein] <=> Ultra-long-chain di-unsaturated acyl-[acyl-carrier protein]. Ultra-long-chain di-unsaturated acyl-[acyl-carrier protein] + NAD+ <=> Ultra-long-chain di-unsaturated trans-2-enoyl-[acyl-carrier protein] + NADH + H+ (R13273, EC 1.3.1.118). Catalysed by meromycolic acid enoyl-[acyl-carrier protein] reductase: fabI.
- 3-Oxo-OPC8-CoA <=> OPC6-CoA. OPC6-CoA + Acetyl-CoA <=> CoA + 3-Oxo-OPC8-CoA (R07891, EC 2.3.1.16). Catalysed by acetyl-CoA acyltransferase: CP969_01280, CP969_07620, CP969_29100.
- 3-Oxo-OPC6-CoA <=> OPC4-CoA. OPC4-CoA + Acetyl-CoA <=> CoA + 3-Oxo-OPC6-CoA (R07895, EC 2.3.1.16). Catalysed by acetyl-CoA acyltransferase: CP969_01280, CP969_07620, CP969_29100.
- 3-Oxo-OPC4-CoA <=> (+)-7-Isojasmonic acid CoA. (+)-7-Isojasmonic acid CoA + Acetyl-CoA <=> CoA + 3-Oxo-OPC4-CoA (R07899, EC 2.3.1.16). Catalysed by acetyl-CoA acyltransferase: CP969_01280, CP969_07620, CP969_29100.
- (2S)-Ethylmalonyl-CoA <=> (2R)-Ethylmalonyl-CoA (R09979, EC 5.1.99.1). Catalysed by methylmalonyl-CoA/ethylmalonyl-CoA epimerase: mce.
- (2R)-Ethylmalonyl-CoA <=> (2S)-Methylsuccinyl-CoA (R09292, EC 5.4.99.63). Catalysed by ethylmalonyl-CoA mutase: CP969_31020.
- 2-Oxoglutarate <=> L-Glutamate. L-Glutamate + NADP+ + H2O <=> 2-Oxoglutarate + Ammonia + NADPH + H+ (R00248, EC 1.4.1.13, 1.4.1.3, 1.4.1.4). Catalysed by glutamate dehydrogenase (NAD(P)+): CP969_03305; glutamate dehydrogenase (NADP+): CP969_23070; glutamate synthase (NADPH) large chain: CP969_11220; glutamate synthase (NADPH) small chain: CP969_10955, CP969_11215.
- D-Erythrose 4-phosphate + Glycerone phosphate <=> Sedoheptulose 1,7-bisphosphate. Sedoheptulose 1,7-bisphosphate <=> Glycerone phosphate + D-Erythrose 4-phosphate (R01829, EC 4.1.2.13). Catalysed by fructose-bisphosphate aldolase, class II: CP969_06585, CP969_20975.
- 5'-Methylthioadenosine <=> S-Methyl-5-thio-D-ribose 1-phosphate. 5'-Methylthioadenosine + Orthophosphate <=> Adenine + S-Methyl-5-thio-D-ribose 1-phosphate (R01402, EC 2.4.2.28). Catalysed by 5'-methylthioadenosine phosphorylase: CP969_17120; purine-nucleoside/S-methyl-5'-thioadenosine phosphorylase / adenosine deaminase: pgeF.
- S-Methyl-5-thio-D-ribose 1-phosphate <=> S-Methyl-5-thio-D-ribulose 1-phosphate (R04420, EC 5.3.1.23). Catalysed by methylthioribose-1-phosphate isomerase: mtnA (CP969_16200).
- trans-Anhydromevalonate 5-phosphate <=> Isopentenyl phosphate. trans-Anhydromevalonate 5-phosphate <=> Isopentenyl phosphate + CO2 (R12895, EC 4.1.1.126). Catalysed by flavin prenyltransferase: CP969_22450.
- Chorismate <=> 2-Amino-2-deoxyisochorismate. 2-Amino-2-deoxyisochorismate + L-Glutamate <=> Chorismate + L-Glutamine (R08956, EC 2.6.1.86). Catalysed by 2-amino-4-deoxychorismate synthase: CP969_11695.
- Dolichyl phosphate D-mannose + [Protein]-L-serine <=> (Man)1 (Ser/Thr)1. Dolichyl phosphate D-mannose + [Protein]-L-serine <=> Dolichyl phosphate + G13027 (R07620, EC 2.4.1.109). Catalysed by dolichyl-phosphate-mannose-protein mannosyltransferase: CP969_16905.
- CTP + D-Ribitol 5-phosphate <=> CDP-ribitol. CTP + D-Ribitol 5-phosphate <=> Diphosphate + CDP-ribitol (R02921, EC 2.7.7.40). Catalysed by ribitol-5-phosphate 2-dehydrogenase (NADP+) / D-ribitol-5-phosphate cytidylyltransferase: CP969_14060.
- D-Glycerate <=> 2-Phospho-D-glycerate. D-Glycerate + ATP <=> 2-Phospho-D-glycerate + ADP (R08572, EC 2.7.1.165). Catalysed by glycerate 2-kinase: CP969_11830, CP969_30990.
- 2-Phosphoglycolate <=> Glycolate. 2-Phosphoglycolate + H2O <=> Glycolate + Orthophosphate (R01334, EC 3.1.3.18). Catalysed by phosphoglycolate phosphatase: CP969_18015.
- Glycolate + Oxygen <=> Glyoxylate + Hydrogen peroxide (R00475, EC 1.1.3.15). Catalysed by glycolate dehydrogenase FAD-linked subunit: CP969_03650, CP969_15685.
- D-Ribulose 1-phosphate <=> Glycerone phosphate. D-Ribulose 1-phosphate <=> Glycerone phosphate + Glycolaldehyde (R12696, EC 4.1.2.17). Catalysed by L-fuculose-phosphate aldolase: CP969_10260.
- Demethylmenaquinol <=> Menaquinol. Demethylmenaquinol + S-Adenosyl-L-methionine <=> Menaquinol + S-Adenosyl-L-homocysteine (R09736, EC 2.1.1.163). Catalysed by demethylmenaquinone methyltransferase / 2-methoxy-6-polyprenyl-1,4-benzoquinol methylase: CP969_22545.
- 4-Hydroxybenzoate + all-trans-Polyprenyl diphosphate <=> 4-Hydroxy-3-polyprenylbenzoate. all-trans-Polyprenyl diphosphate + 4-Hydroxybenzoate <=> 4-Hydroxy-3-polyprenylbenzoate + Diphosphate (R05000, EC 2.5.1.39). Catalysed by 4-hydroxybenzoate polyprenyltransferase: CP969_22440.
- 4-Hydroxy-3-polyprenylbenzoate <=> 2-Polyprenylphenol. 2-Polyprenylphenol + CO2 <=> 4-Hydroxy-3-polyprenylbenzoate (R04985, EC 4.1.1.98). Catalysed by 4-hydroxy-3-polyprenylbenzoate decarboxylase: CP969_22435; flavin prenyltransferase: CP969_22450.
- 2-Methoxy-6-all-trans-polyprenyl-1,4-benzoquinol <=> 5-Methoxy-2-methyl-3-(all-trans-polyprenyl)benzene-1,4-diol. S-Adenosyl-L-methionine + 2-Methoxy-6-all-trans-polyprenyl-1,4-benzoquinol <=> S-Adenosyl-L-homocysteine + 5-Methoxy-2-methyl-3-(all-trans-polyprenyl)benzene-1,4-diol (R09737, EC 2.1.1.201). Catalysed by demethylmenaquinone methyltransferase / 2-methoxy-6-polyprenyl-1,4-benzoquinol methylase: CP969_22545.
- UDP-glucose <=> UDP-glucuronate. UDP-glucose + H2O + 2 NAD+ <=> UDP-glucuronate + 2 NADH + 2 H+ (R00286, EC 1.1.1.22). Catalysed by UDPglucose 6-dehydrogenase: CP969_16420, CP969_20670.
- D-Xylulose <=> D-Xylulose 5-phosphate. ATP + D-Xylulose <=> ADP + D-Xylulose 5-phosphate (R01639, EC 2.7.1.17). Catalysed by xylulokinase: xylB (CP969_07105), CP969_13485.
- 4-Methylbenzyl alcohol <=> p-Tolualdehyde. 4-Methylbenzyl alcohol + NAD+ <=> p-Tolualdehyde + NADH + H+ (R05282, EC 1.1.1.90). Catalysed by aryl-alcohol dehydrogenase: CP969_23455.
- 2-Methylbenzyl alcohol <=> 2-Methylbenzaldehyde. 2-Methylbenzyl alcohol + NAD+ <=> 2-Methylbenzaldehyde + NADH + H+ (R05348, EC 1.1.1.90). Catalysed by aryl-alcohol dehydrogenase: CP969_23455.
- 3-Methylbenzyl alcohol <=> 3-Methylbenzaldehyde. 3-Methylbenzyl alcohol + NAD+ <=> 3-Methylbenzaldehyde + NADH + H+ (R05347, EC 1.1.1.90). Catalysed by aryl-alcohol dehydrogenase: CP969_23455.
- (Z)-But-2-ene-1,2,3-tricarboxylate <=> (2S,3R)-3-Hydroxybutane-1,2,3-tricarboxylate. (2S,3R)-3-Hydroxybutane-1,2,3-tricarboxylate <=> (Z)-But-2-ene-1,2,3-tricarboxylate + H2O (R04425, EC 4.2.1.99). Catalysed by aconitate hydratase A / 2-methylisocitrate dehydratase: acnA.
- L-Galactose <=> L-Galactono-1,4-lactone. L-Galactose + NAD+ <=> L-Galactono-1,4-lactone + NADH + H+ (R07675, EC 1.1.1.122). Catalysed by D-threo-aldose 1-dehydrogenase: CP969_04305.
- Oxaloacetate <=> L-Aspartate. L-Aspartate + 2-Oxoglutarate <=> Oxaloacetate + L-Glutamate (R00355, EC 2.6.1.1). Catalysed by aspartate aminotransferase: CP969_03835, CP969_22960.
- Pyruvate <=> L-Alanine. L-Alanine + 2-Oxoglutarate <=> Pyruvate + L-Glutamate (R00258, EC 2.6.1.2). Catalysed by alanine-synthesizing transaminase: CP969_24530, CP969_30310.
- 5,10-Methylenetetrahydromethanopterin <=> 5-Methyl-5,6,7,8-tetrahydromethanopterin. 5,10-Methylenetetrahydromethanopterin + Reduced coenzyme F420 <=> 5-Methyl-5,6,7,8-tetrahydromethanopterin + Coenzyme F420 (R04464, EC 1.5.98.2). Catalysed by 5,10-methylenetetrahydromethanopterin reductase: CP969_02205.
- Glycine <=> 5-Aminolevulinate. Succinyl-CoA + Glycine <=> 5-Aminolevulinate + CoA + CO2 (R00830, EC 2.3.1.37). Catalysed by 5-aminolevulinate synthase: hemA (CP969_30905).
- N-Acetyl-L-citrulline <=> L-Citrulline. N-Acetyl-L-citrulline + H2O <=> Acetate + L-Citrulline (R09107, EC 3.5.1.16). Catalysed by acetylornithine deacetylase: CP969_22320.
- Anthraniloyl-CoA <=> 2-Methylquinolin-4-ol. Anthraniloyl-CoA + 2 Malonyl-CoA <=> 2-Methylquinolin-4-ol + 3 CO2 + 3 CoA (R12049, EC 2.3.1.-). Catalysed by acyl carrier protein: CP969_00515, CP969_01095, CP969_13065, CP969_29055, CP969_30070, CP969_30120.
- Indoleglycerol phosphate <=> Indole. Indoleglycerol phosphate <=> Indole + D-Glyceraldehyde 3-phosphate (R02340, EC 4.2.1.20). Catalysed by tryptophan synthase alpha chain: CP969_11270; tryptophan synthase beta chain: trpB; tryptophan synthase beta chain: CP969_03640.
- Acetate <=> Acetyl-CoA. ATP + Acetate + CoA <=> AMP + Diphosphate + Acetyl-CoA (R00235, EC 6.2.1.1). Catalysed by acetyl-CoA synthetase: acs (CP969_21525), CP969_29945.
- 5,10-Methylenetetrahydrofolate <=> 5-Methyltetrahydrofolate. 5-Methyltetrahydrofolate + NAD+ <=> 5,10-Methylenetetrahydrofolate + NADH + H+ (R07168, EC 1.5.1.54). Catalysed by methylenetetrahydrofolate reductase (NADH): metF (CP969_11620).
- 2-Oxo-3-hydroxy-4-phosphobutanoate <=> O-Phospho-4-hydroxy-L-threonine. O-Phospho-4-hydroxy-L-threonine + 2-Oxoglutarate <=> 2-Oxo-3-hydroxy-4-phosphobutanoate + L-Glutamate (R05085, EC 2.6.1.52). Catalysed by phosphoserine aminotransferase: serC.
- Pyridoxine phosphate <=> Pyridoxal phosphate. Pyridoxine phosphate + Oxygen <=> Hydrogen peroxide + Pyridoxal phosphate (R00278, EC 1.4.3.5). Catalysed by pyridoxamine 5'-phosphate oxidase: CP969_17615, pdxH (CP969_17745).
- L-4-Hydroxyphenylglycine + L-Arginine + L-Serine <=> Nocardicin G. 5 ATP + 3 L-4-Hydroxyphenylglycine + L-Arginine + L-Serine + H2O <=> 5 AMP + 5 Diphosphate + Nocardicin G + L-4-Hydroxyphenylglycyl-L-arginine (R10880). Catalysed by MbtH protein: CP969_06360, CP969_30045, CP969_33035.
- D-Galactonate <=> 2-Dehydro-3-deoxy-D-galactonate. D-Galactonate <=> 2-Dehydro-3-deoxy-D-galactonate + H2O (R03033, EC 4.2.1.6). Catalysed by galactonate dehydratase: CP969_13120.
- Thiamin monophosphate <=> Thiamine. Thiamin monophosphate + H2O <=> Thiamine + Orthophosphate (R02135, EC 3.1.3.100). Catalysed by ribosome biogenesis GTPase / thiamine phosphate phosphatase: rsgA (CP969_25485), rsgA (CP969_29750).
- L-Tryptophan <=> Tryptamine. L-Tryptophan <=> Tryptamine + CO2 (R00685, EC 4.1.1.105, 4.1.1.28). Catalysed by aromatic-L-amino-acid/L-tryptophan decarboxylase: CP969_01550.
- 2-trans,6-trans-Farnesal <=> Farnesoic acid. 2-trans,6-trans-Farnesal + NAD+ + H2O <=> Farnesoic acid + NADH + H+ (R08146, EC 1.2.1.3). Catalysed by aldehyde dehydrogenase (NAD+): CP969_01290, CP969_09510, CP969_21700, CP969_24200.
